One subsystem of AGORA2 Escherichia coli UTI89 UPEC, a genome-scale metabolic model of Escherichia coli UTI89 UPEC, version 2.01: 5 reactions and 5 genes.

reaction | equation | compartment | EC | gene rule | PMID
Propanoate:CoA ligase (AMP-forming) irreversible | ATP + H+ + Propionate → Propinol adenylate + Diphosphate | cytosol | - | 364106.8.peg.4535 | -
Propinol Adenylate:Coa Ligase (AMP-Forming) Ec:6.2.1.17 Ec:6.2.1.1 | Propinol adenylate + CoA ⇌ AMP + H+ + Propanoyl-CoA | cytosol | 6.2.1.17 | 364106.8.peg.4535 | -
ATP:(R)-Glycerate 3-Phosphotransferase Ec:2.7.1.31 | ATP + D-glycerate → 3-Phospho-D-glycerate + ADP + H+ | cytosol | 2.7.1.31 | 364106.8.peg.4898 or 364106.8.peg.648 | -
Isocitrate:NADP+ Oxidoreductase (Decarboxylating) Ec:1.1.1.42 | Isocitrate + NADP+ ⇌ oxalatosuccinate(3-) + H+ + NADPH | cytosol | 1.1.1.42 | 364106.8.peg.1339 or 364106.8.peg.1399 | -
Oxalosuccinate:NADP+ Oxidoreductase (Decarboxylating) Ec:1.1.1.42 | oxalatosuccinate(3-) + H+ → 2-Oxoglutarate + CO2 | cytosol | 1.1.1.42 | 364106.8.peg.1339 or 364106.8.peg.1399 | -

Subsystem: Unassigned